Burkholderia_xenovorans_LB400_SEED_model (yw595/SEED): Inorganic Sulfur Assimilation
Organism: Paraburkholderia xenovorans LB400
6 reactions and 7 genes.

- ATP + Sulfate + H+ <=> PPi + APS in the cytosol. ATP:sulfate adenylyltransferase (EC 2.7.7.4), encoded by (peg.4240) or (peg.4241).
- ATP + APS <=> ADP + 3-phosphoadenylylsulfate in the cytosol. ATP:adenylylsulfate 3'-phosphotransferase (EC 2.7.1.25), encoded by peg.6474.
- 3-phosphoadenylylsulfate + trdrd => Adenosine 3-5-bisphosphate + Sulfite + trdox in the cytosol. adenosine 3',5'-bisphosphate,sulfite:oxidized-thioredoxin oxidoreductase (EC 1.8.4.8), encoded by peg.4239.
- 3 NADPH + 4 H+ + Sulfite => 3 H2O + 3 NADP + H2S in the cytosol. hydrogen-sulfide:NADP+ oxidoreductase (EC 1.8.2.2), encoded by (peg.4237) or (peg.8609).
- APS + trdrd => AMP + Sulfite + trdox in the cytosol. APSPTi (EC 1.8.4.10), encoded by peg.4239.
- NADP + H+ + Reducedferredoxin <=> NADPH + Oxidizedferredoxin in the cytosol. Ferredoxin:NADP+ oxidoreductase (EC 1.18.1.2), encoded by peg.2681.